One subsystem of 1207470.4 (emmamglass/Bacterial_Pathogens_GENRE_Database), a genome-scale metabolic model of Streptococcus pyogenes M1 476: 4 reactions and 4 genes.
The model file names no subsystems; reactions are grouped by the subsystem or pathway that their identifiers have in BiGG, VMH, KEGG or MetaCyc, so a group may be only a fragment of its pathway.
Identifiers like spy:SPy_1239 are KEGG genes, often of other species, which seem to stand in for this genome's matching genes.

1. Cytosol Aminopeptidase, EC 3.4.11.1, 3.4.11.2, 3.4.11.23
   R-S-Cysteinylglycine + H2O <=> R-S-Alanine + Glycine  (cytosol)
   Genes: spy:SPy_1239

2. L-cysteinylglycine dipeptidase, EC 3.4.11.1, 3.4.11.2, 3.4.11.23
   Cys-Gly + H2O <=> L-Cysteine + Glycine  (cytosol)
   Genes: spy:SPy_1239

3. GLUTATHIONE PEROXIDASE 6, EC 1.11.1.9
   H2O2 + 2 GSH => 2 H2O + Oxidized glutathione  (cytosol)
   Genes: spy:SPy_0605 or hdn:Hden_1961

4. Glutathione Reductase (Nadph), EC 1.6.4.2, 1.8.1.7
   NADPH + H+ + Oxidized glutathione <=> NADP + 2 GSH  (cytosol)
   Genes: spy:SPy_0813

Subsystem: Glutathione metabolism